Butanoate metabolism in Pantoea ananatis (strain LMG 20103)
Subsystem of Path2Models BMID000000140374, a genome-scale metabolic model of Pantoea ananatis (strain LMG 20103). It holds 19 reactions and 34 genes.
The model assigns no subsystems; reactions are grouped by the KEGG pathway of their KEGG reaction, so a group may be only a fragment of its pathway. Arrows are two-way because the pipeline did not curate directions.

1. Butanoyl-CoA:oxygen 2-oxidoreductase, EC 1.3.3.6, 1.3.8.1, 1.3.8.7, 1.3.99.-, 1.3.99.2, 1.3.99.3
   H(+) + crotonoyl-CoA(4-) + FADH2 ⇌ H(+) + butanoyl-CoA + FAD  (intracellular)
   Genes: PANA_0876

2. butanal:NAD+ oxidoreductase (CoA-acylating), EC 1.2.1.10, 1.2.1.57
   H(+) + NADH(2-) + butanoyl-CoA ⇌ butanal + CoA + NAD(+)  (intracellular)
   Genes: PANA_2089

3. (S)-3-Hydroxybutanoyl-CoA:NAD+ oxidoreductase, EC 1.1.1.157, 1.1.1.211, 1.1.1.35
   H(+) + NADH(2-) + acetoacetyl-CoA(4-) ⇌ (S)-3-hydroxybutanoyl-CoA(4-) + NAD(+)  (intracellular)
   Genes: PANA_0201 or PANA_2693

4. (S)-3-Hydroxybutanoyl-CoA hydro-lyase, EC 4.2.1.-, 4.2.1.116, 4.2.1.17, 4.2.1.55
   H2O + crotonoyl-CoA(4-) ⇌ (S)-3-hydroxybutanoyl-CoA(4-)  (intracellular)
   Genes: PANA_0201 or PANA_2693

5. (S)-3-Hydroxybutanoyl-CoA 3-epimerase, EC 5.1.2.3
   (R)-3-hydroxybutanoyl-CoA(4-) ⇌ (S)-3-hydroxybutanoyl-CoA(4-)  (intracellular)
   Genes: PANA_0201 or PANA_2693

6. (S)-3-Hydroxybutanoyl-CoA:NADP+ oxidoreductase, EC 1.1.1.157, 1.1.1.35
   H(+) + acetoacetyl-CoA(4-) + NADPH ⇌ (S)-3-hydroxybutanoyl-CoA(4-) + NADP(+)  (intracellular)
   Genes: PANA_0201 or PANA_2693

7. Succinate-semialdehyde:NADP+ oxidoreductase, EC 1.2.1.16, 1.2.1.79
   2 H(+) + succinate(2-) + NADPH ⇌ 4-oxobutanoate + H2O + NADP(+)  (intracellular)
   Genes: PANA_1408 or PANA_2416 or PANA_3555 or MetaCyc_GJNK_2483_MONOMER or MetaCyc_GJNK_3649_MONOMER or MetaCyc_GJNK_2482_MONOMER

8. Succinate-semialdehyde:NAD+ oxidoreductase, EC 1.2.1.16, 1.2.1.24
   2 H(+) + NADH(2-) + succinate(2-) ⇌ 4-oxobutanoate + H2O + NAD(+)  (intracellular)
   Genes: PANA_1408 or PANA_2416 or PANA_3555 or MetaCyc_GJNK_2482_MONOMER

9. (R)-Malate:NAD+ oxidoreductase (decarboxylating), EC 1.1.1.83
   (R)-malate(2-) + NAD(+) ⇌ NADH(2-) + CO(2) + pyruvate  (intracellular)
   Genes: PANA_0325

10. pyruvate:pyruvate acetaldehydetransferase (decarboxylating), EC 2.2.1.6, 4.1.3.18
   H(+) + 2 pyruvate ⇌ CO(2) + 2-acetyllactate  (intracellular)
   Genes: PANA_0707 or PANA_0708 or PANA_3828 or PANA_3829 or PANA_3969 or MetaCyc_GJNK_3930_MONOMER

11. 2-Acetolactate carboxy-lyase, EC 4.1.1.5
   H(+) + 2-acetyllactate ⇌ CO(2) + (R)-acetoin  (intracellular)
   Genes: PANA_3968

12. (R,R)-Butane-2,3-diol:NAD+ oxidoreductase, EC 1.1.1.4
   H(+) + NADH(2-) + (R)-acetoin ⇌ (R,R)-butane-2,3-diol + NAD(+)  (intracellular)
   Genes: PANA_3970

13. (R)-Acetoin:NAD+ oxidoreductase, EC 1.1.1.303, 1.1.1.4, 1.1.1.5
   H(+) + NADH(2-) + butane-2,3-dione ⇌ (R)-acetoin + NAD(+)  (intracellular)
   Genes: PANA_3970

14. Butanoyl-CoA:(acceptor) 2,3-oxidoreductase, EC 1.3.1.44, 1.3.8.1, 1.3.99.2
   H(+) + NADH(2-) + crotonoyl-CoA(4-) ⇌ butanoyl-CoA + NAD(+)  (intracellular)
   Genes: PANA_0876

15. pyruvate:ferredoxin 2-oxidoreductase (CoA-acetylating), EC 1.2.7.-, 1.2.7.1
   H(+) + CO(2) + reduced ferredoxin + acetyl-CoA(4-) ⇌ CoA + oxidized ferredoxin + pyruvate  (intracellular)
   Genes: PANA_0743 or PANA_0744 or PANA_0745 or PANA_1347

16. Acetyl-CoA:formate C-acetyltransferase, EC 1.97.1.4, 2.3.1.54
   CoA + pyruvate ⇌ acetyl-CoA(4-) + formate  (intracellular)
   Genes: PANA_1347 or PANA_0743 or PANA_0744 or PANA_0745 or MetaCyc_GJNK_1395_MONOMER

17. 4-aminobutyrate transaminase (pyruvate dependent), EC 2.6.1.-, 2.6.1.96
   4-oxobutanoate + L-alanine zwitterion ⇌ 4-aminobutanoate + pyruvate  (intracellular)
   Genes: PANA_2404 or PANA_2648

18. 4-aminobutanoate:2-oxoglutarate aminotransferase, EC 2.6.1.19
   4-oxobutanoate + L-glutamate ⇌ 4-aminobutanoate + 2-oxoglutarate  (intracellular)
   Genes: PANA_2404 or PANA_2648 or MetaCyc_GJNK_603_MONOMER or MetaCyc_GJNK_1869_MONOMER or MetaCyc_GJNK_2471_MONOMER

19. Succinate:ubiquinone oxidoreductase, EC 1.3.5.1
   succinate(2-) + Ubiquinone ⇌ Ubiquinol + fumarate(2-)  (intracellular)
   Genes: PANA_1171 or PANA_1172 or PANA_1173 or PANA_1174 or PANA_4117

Genes: PANA_0876, PANA_0201, PANA_2693, PANA_1408, PANA_2416, PANA_3555, MetaCyc_GJNK_2482_MONOMER, MetaCyc_GJNK_2483_MONOMER, MetaCyc_GJNK_3649_MONOMER, PANA_2404, PANA_2648, MetaCyc_GJNK_603_MONOMER, MetaCyc_GJNK_1869_MONOMER, MetaCyc_GJNK_2471_MONOMER, PANA_0707, PANA_0708, PANA_3828, PANA_3829, PANA_3969, MetaCyc_GJNK_3930_MONOMER, PANA_1347, PANA_0743, PANA_0744, PANA_0745, MetaCyc_GJNK_1395_MONOMER, PANA_2089, PANA_0325, PANA_3968, PANA_3970, PANA_1171, PANA_1172, PANA_1173, PANA_1174, PANA_4117